A KEGG organism pathway
Organism: Achromobacter sp. PD1 (Prokaryotes > Bacteria > Betaproteobacteria > Achromobacter)
Projected from a reference pathway through KEGG orthologs, so not all of it need apply to this organism.
Only part of this genome's gene assignments is listed here.

## Genes
pnp (ACM1PE_02050): polyribonucleotide nucleotidyltransferase [K00962; EC 2.7.7.8]
ruvC (ACM1PE_01265): crossover junction endodeoxyribonuclease RuvC [K01159; EC 3.1.21.10]
dnaG (ACM1PE_06415): DNA primase [K02316; EC 2.7.7.101]
polA (ACM1PE_04820): DNA polymerase I [K02335; EC 2.7.7.7]
dnaE (ACM1PE_05860): DNA polymerase III subunit alpha [K02337; EC 2.7.7.7]
dnaN (ACM1PE_28935): DNA polymerase III subunit beta [K02338; EC 2.7.7.7]
priB (ACM1PE_04960): primosomal replication protein N [K02686]
ssb (ACM1PE_29765): single-strand DNA-binding protein [K03111]
ACM1PE_28700: DNA topoisomerase III [K03169; EC 5.6.2.1]
ruvA (ACM1PE_01260): Holliday junction branch migration protein RuvA [K03550]
ruvB (ACM1PE_01245): holliday junction DNA helicase RuvB [K03551; EC 5.6.2.4]
recA (ACM1PE_05110): recombination protein RecA [K03553]
recN (ACM1PE_01670): DNA repair protein RecN (Recombination protein N) [K03631]
recQ (ACM1PE_01225): ATP-dependent DNA helicase RecQ [K03654; EC 5.6.2.4]
recG (ACM1PE_12375): ATP-dependent DNA helicase RecG [K03655; EC 5.6.2.4]
recJ (ACM1PE_15765): single-stranded-DNA-specific exonuclease [K07462; EC 3.1.-.-]

Name of this pathway: Homologous recombination - Achromobacter sp. PD1
KEGG pathway acpd03440
Class: Genetic Information Processing > Replication and repair

Homologous recombination (HR) is essential for the accurate repair of DNA double-strand breaks (DSBs), potentially lethal lesions. HR takes place in the late S-G2 phase of the cell cycle and involves the generation of a single-stranded region of DNA, followed by strand invasion, formation of a Holliday junction, DNA synthesis using the intact strand as a template, branch migration and resolution. It is investigated that RecA/Rad51 family proteins play a central role. The breast cancer susceptibility protein Brca2 and the RecQ helicase BLM (Bloom syndrome mutated) are tumor suppressors that maintain genome integrity, at least in part, through HR.
